Lipopolysaccharide biosynthesis in Shewanella pealeana (strain ATCC 700345 / ANG-SQ1)
Subsystem of Path2Models BMID000000141049, a genome-scale metabolic model of Shewanella pealeana (strain ATCC 700345 / ANG-SQ1). It holds 18 reactions and 27 genes.
The model assigns no subsystems; reactions are grouped by the KEGG pathway of their KEGG reaction, so a group may be only a fragment of its pathway. Arrows are two-way because the pipeline did not curate directions.

- D-glycero-beta-D-manno-heptose 1,7-bisphosphate + H2O <=> D-glycero-beta-D-manno-heptose 1-phosphate + phosphate in the intracellular. D-glycero-beta-D-manno-heptose 1,7-bisphosphate 7-phosphohydrolase (EC 3.1.3.82), encoded by Spea_1712 or MetaCyc_GHG5_1797_MONOMER.
- H(+) + D-glycero-beta-D-manno-heptose 1-phosphate + ATP <=> diphosphate(3-) + ADP-D-glycero-D-manno-heptose(2-) in the intracellular. ATP:D-glycero-beta-D-manno-heptose 1-phosphate adenylyltransferase (EC 2.7.7.70), encoded by Spea_0646 or MetaCyc_GHG5_686_MONOMER.
- H(+) + diphosphate(3-) + CMP-3-deoxy-D-manno-octulosonate <=> CTP(3-) + 3-deoxy-D-manno-octulosonate in the intracellular. CTP:3-deoxy-D-manno-octulosonate cytidylyltransferase (EC 2.7.7.38), encoded by Spea_1985 or MetaCyc_GHG5_2082_MONOMER.
- phosphate + 3-deoxy-D-manno-octulosonate <=> 8-phosphonato-3-deoxy-D-manno-oct-2-ulosonate(3-) + H2O in the intracellular. 3-Deoxy-D-manno-octulosonate-8-phosphate 8-phosphohydrolase (EC 3.1.3.45), encoded by Spea_3612 or MetaCyc_GHG5_3782_MONOMER.
- D-arabinose 5-phosphate + H2O + phosphoenolpyruvate <=> 8-phosphonato-3-deoxy-D-manno-oct-2-ulosonate(3-) + phosphate in the intracellular. phosphoenolpyruvate:D-arabinose-5-phosphate C-(1-carboxyvinyl)transferase (phosphate-hydrolysing, 2-carboxy-2-oxoethyl-forming) (EC 2.5.1.55, 4.1.2.16), encoded by Spea_3121 or MetaCyc_GHG5_3266_MONOMER.
- H(+) + D-glycero-beta-D-manno-heptose 1,7-bisphosphate + ADP <=> D-glycero-beta-D-manno-heptose 7-phosphate + ATP in the intracellular. ATP:D-glycero-beta-D-manno-heptose 7-phosphate 1-phosphotransferase (EC 2.7.1.167), encoded by Spea_0646.
- holo-[acyl-carrier protein] + Kdo2-lipid A(6-) <=> (KDO)2-(lauroyl)-lipid IVA + myristoyl-[acyl-carrier protein] in the intracellular. R05075 (EC 2.3.1.-), encoded by Spea_2467.
- (KDO)2-(lauroyl)-lipid IVA + holo-[acyl-carrier protein] <=> a dodecanoyl-[acp] + (KDO)2-lipid IVA in the intracellular. R05146 (EC 2.3.1.-), encoded by Spea_0281 or Spea_0645.
- H(+) + CMP + (KDO)2-lipid IVA <=> (KDO)-lipid IVA + CMP-3-deoxy-D-manno-octulosonate in the intracellular. CMP-3-deoxy-D-manno-oct-2-ulosonate:(KDO)-lipid IVA 3-deoxy-D-manno-oct-2-ulosonate transferase (EC 2.4.99.13), encoded by Spea_0109 or MetaCyc_GHG5_115_MONOMER.
- H(+) + (KDO)-lipid IVA + CMP <=> lipid IVA(4-) + CMP-3-deoxy-D-manno-octulosonate in the intracellular. CMP-3-deoxy-D-manno-oct-2-ulosonate:lipid IVA 3-deoxy-D-manno-oct-2-ulosonate transferase (EC 2.4.99.12), encoded by Spea_0109 or MetaCyc_GHG5_115_MONOMER.
- H(+) + lipid IVA(4-) + ADP <=> lipid A disaccharide + ATP in the intracellular. ATP:2,3,2',3'-tetrakis(3-hydroxytetradecanoyl)-D-glucosaminyl-beta-D-1,6-glucosaminyl-alpha-phosphate 4-O'-phosphotransferase (EC 2.7.1.130), encoded by Spea_1771 or MetaCyc_GHG5_1860_MONOMER.
- H(+) + lipid A disaccharide + UDP <=> UDP-2,3-bis(3-hydroxytetradecanoyl)-D-glucosamine(2-) + lipid X(2-) in the intracellular. UDP-2,3-bis(3-hydroxytetradecanoyl)glucosamine:2,3-bis-(3-hydroxytetradecanoyl)-alpha-D-glucosaminyl-1-phosphate 2,3-bis(3-hydroxytetradecanoyl)-glucosaminyltransferase (EC 2.4.1.182), encoded by Spea_2872 or MetaCyc_GHG5_3015_MONOMER.
- 2 H(+) + lipid X(2-) + UMP(2-) <=> UDP-2,3-bis(3-hydroxytetradecanoyl)-D-glucosamine(2-) + H2O in the intracellular. UDP-2,3-bis[(3R)-3-hydroxymyristoyl]-alpha-D-glucosamine 2,3-bis[(3R)-3-hydroxymyristoyl]-beta-D-glucosaminyl 1-phosphate phosphohydrolase (EC 3.6.1.54), encoded by Spea_2686 or MetaCyc_GHG5_2829_MONOMER.
- UDP-2,3-bis(3-hydroxytetradecanoyl)-D-glucosamine(2-) + holo-[acyl-carrier protein] <=> (3R)-3-Hydroxytetradecanoyl-[acyl-carrier protein] + UDP-3-O-[(3R)-3-hydroxytetradecanoyl]-D-glucosamine(1-) in the intracellular. (3R)-3-hydroxymyristoyl-[acyl-carrier protein]:UDP-3-O-[(3R)-3-hydroxymyristoyl]-alpha-D-glucosamine N-acetyltransferase (EC 2.3.1.191), encoded by Spea_2875.
- UDP-3-O-[(3R)-3-hydroxytetradecanoyl]-N-acetyl-alpha-D-glucosamine + holo-[acyl-carrier protein] <=> (3R)-3-Hydroxytetradecanoyl-[acyl-carrier protein] + UDP-N-acetyl-alpha-D-glucosamine(2-) in the intracellular. (R)-3-Hydroxytetradecanoly-[acyl-carrier-protein]:UDP-N-acetyl-glucosamine 3-O-(3-hydroxytetradecanoyl)transferase (EC 2.3.1.129), encoded by Spea_2873.
- H2O + UDP-3-O-[(3R)-3-hydroxytetradecanoyl]-N-acetyl-alpha-D-glucosamine <=> UDP-3-O-[(3R)-3-hydroxytetradecanoyl]-D-glucosamine(1-) + acetate in the intracellular. UDP-3-O-[(3R)-3-hydroxymyristoyl]-N-acetylglucosamine amidohydrolase (EC 3.5.1.108), encoded by Spea_3806 or MetaCyc_GHG5_3980_MONOMER.
- H(+) + 4-phospho-(KDO)-lipid IVA + ADP <=> (KDO)-lipid IVA + ATP in the intracellular. ATP:(KDO)-lipid IVA 3-deoxy-alpha-D-manno-oct-2-ulopyranose 4-phosphotransferase (EC 2.7.1.166), encoded by Spea_0110 or MetaCyc_GHG5_116_MONOMER.
- H2O + D-glycero-alpha-D-manno-heptose 1,7-bisphosphate <=> D-glycero-alpha-D-manno-heptose 1-phosphate + phosphate in the intracellular. D-glycero-alpha-D-manno-heptose 1,7-bisphosphate 7-phosphohydrolase (EC 3.1.3.83), encoded by Spea_1712.

Genes: Spea_1985, MetaCyc_GHG5_2082_MONOMER, Spea_3612, MetaCyc_GHG5_3782_MONOMER, Spea_1771, MetaCyc_GHG5_1860_MONOMER, Spea_2872, MetaCyc_GHG5_3015_MONOMER, Spea_1712, MetaCyc_GHG5_1797_MONOMER, Spea_0646, MetaCyc_GHG5_686_MONOMER, Spea_0281, Spea_0645, Spea_2467, Spea_0109, MetaCyc_GHG5_115_MONOMER, Spea_2686, MetaCyc_GHG5_2829_MONOMER, Spea_3121, MetaCyc_GHG5_3266_MONOMER, Spea_2875, Spea_3806, MetaCyc_GHG5_3980_MONOMER, Spea_2873, Spea_0110, MetaCyc_GHG5_116_MONOMER